One subsystem of Path2Models BMID000000140737, a genome-scale metabolic model of Prosthecochloris vibrioformis (strain DSM 265): 2 reactions and 4 genes.
The model assigns no subsystems; reactions are grouped by the KEGG pathway of their KEGG reaction, so a group may be only a fragment of its pathway. Arrows are two-way because the pipeline did not curate directions.

1. (R)-Pantoate:beta-alanine ligase (AMP-forming), EC 6.3.2.1
   H(+) + diphosphate(3-) + AMP + (R)-pantothenate <=> beta-alanine zwitterion + ATP + (R)-pantoate  (intracellular)
   Genes: Cvib_1423 or MetaCyc_GHNQ_1461_MONOMER

2. L-aspartate 1-carboxy-lyase (beta-alanine-forming), EC 4.1.1.11, 4.1.1.15
   H(+) + L-aspartate(1-) <=> CO(2) + beta-alanine zwitterion  (intracellular)
   Genes: Cvib_1551 or MetaCyc_GHNQ_1592_MONOMER

Genes: Cvib_1423, MetaCyc_GHNQ_1461_MONOMER, Cvib_1551, MetaCyc_GHNQ_1592_MONOMER

Subsystem: beta-Alanine metabolism